1918507.0 (lanl/friendlyNets): Thiamine metabolism
Organism: Candidatus Phosphitivorax anaerolimi
10 reactions and 5 genes.
The model file names no subsystems; reactions are grouped by the subsystem or pathway that their identifiers have in BiGG, VMH, KEGG or MetaCyc, so a group may be only a fragment of its pathway.

1. 1-Deoxy-D-xylulose-5-phosphate pyruvate-lyase (carboxylating), EC 2.2.1.7
   Pyruvate + H+ + Glyceraldehyde3-phosphate → CO2 + 1-deoxy-D-xylulose5-phosphate  (cytosol)
   Genes: MDA3786705.1

2. 2-methyl-4-amino-5-hydroxymethylpyrimidine-diphosphate:4-methyl-5-(2-phosphoethyl)-thiazole 2-methyl-4-aminopyridine-5-methenyltransferase, EC 2.5.1.3
   4-Methyl-5--2-phosphoethyl-thiazole + 4-Amino-2-methyl-5-diphosphomethylpyrimidine → Thiamine phosphate + PPi  (cytosol)
   Genes: MDA3786504.1

3. ATP:thiamin-phosphate phosphotransferase, EC 2.7.4.16
   ATP + H+ + Thiamine phosphate → ADP + TPP  (cytosol)
   Genes: MDA3785947.1

4. thiamin monophosphate phosphohydrolase, EC 3.1.3.-, 3.1.3.100, 3.1.3.2
   H2O + Thiamine phosphate → Thiamin + Phosphate  (cytosol)

5. Thiamin hydrolase, EC 3.5.99.2
   H2O + Thiamin → H+ + Toxopyrimidine + 4-Methyl-5--2-hydroxyethyl-thiazole  (cytosol)

6. ATP:4-amino-5-hydroxymethyl-2-methylpyrimidine 5-phosphotransferase, EC 2.7.1.49
   Toxopyrimidine + ATP → 4-Amino-5-phosphomethyl-2-methylpyrimidine + ADP + H+  (cytosol)
   Genes: MDA3785884.1

7. ATP:4-amino-2-methyl-5-phosphomethylpyrimidine phosphotransferase, EC 2.7.4.7
   ATP + H+ + 4-Amino-5-phosphomethyl-2-methylpyrimidine → ADP + 4-Amino-2-methyl-5-diphosphomethylpyrimidine  (cytosol)
   Genes: MDA3785884.1

8. thiamine-phosphate diphosphorylase, EC 2.5.1.3
   2-(2-Carboxy-4-methylthiazol-5-yl)ethyl phosphate + 2 H+ + 4-Amino-2-methyl-5-diphosphomethylpyrimidine → CO2 + PPi + Thiamine phosphate  (cytosol)
   Genes: MDA3786504.1

9. rxn02485
   Toxopyrimidine → AIR  (cytosol)

10. ATP:4-methyl-5-(2-hydroxyethyl)-thiazole 2-phosphotransferase, EC 2.7.1.50
   4-Methyl-5--2-hydroxyethyl-thiazole + ATP → ADP + H+ + 4-Methyl-5--2-phosphoethyl-thiazole  (cytosol)
   Genes: MDA3786176.1

Genes: MDA3786504.1, MDA3785884.1, MDA3786705.1, MDA3786176.1, MDA3785947.1